PlantCoreMetabolism v1.3.0 (ljs1002/Cannell-et-al-Marchantia-carbon-conversion-efficiency): glutathione redox reactions I
Organism: an organism or community that the file does not name
3 reactions.

reaction | equation | compartment | EC | gene rule | PMID
GLUTATHIONE_REDUCT_NADPH_RXN_m: GLUTATHIONE-REDUCT-NADPH-RXN:Glutathione reductase (NADPH) | NADPH + 0.91 OXIDIZED-GLUTATHIONE + 0.09 OXIDIZED-GLUTATHIONE + 1.09 H+ => 2 GSH + NADP | mitochondrion | 1.8.1.7 | - | -
GLUTATHIONE_PEROXIDASE_RXN_p: GLUTATHIONE-PEROXIDASE-RXN:NIL | HYDROGEN-PEROXIDE + 2 GSH => 0.09 H+ + 2 H2O + 0.09 OXIDIZED-GLUTATHIONE + 0.91 OXIDIZED-GLUTATHIONE | plastid | 1.11.1.9 | - | -
GLUTATHIONE_REDUCT_NADPH_RXN_p: GLUTATHIONE-REDUCT-NADPH-RXN:Glutathione reductase (NADPH) | 0.91 OXIDIZED-GLUTATHIONE + 1.09 H+ + NADPH + 0.09 OXIDIZED-GLUTATHIONE => NADP + 2 GSH | plastid | 1.8.1.7 | - | -